One subsystem of iCN718 strain model 470.2668, a genome-scale metabolic model of Acinetobacter baumannii strain 470.2668: 7 reactions and 9 genes.

1. Alanyl-tRNA synthetase, EC 6.1.1.7
   L-Alanine + ATP C10H12N5O13P3 + TRNA(Ala) ⇌ L-Alanyl-tRNA(Ala) + AMP C10H12N5O7P + Diphosphate  (cytosol)
   Genes: ABAYE2595

2. Aspartyl-tRNA(Asn) amidotransferase, EC 6.3.5.6
   L-Aspartyl-tRNA(Asn) + ATP C10H12N5O13P3 + L-Glutamine + H2O ⇌ ADP C10H12N5O10P2 + L-Asparaginyl-tRNA(Asn) + L-Glutamate + H+ + Phosphate  (cytosol)
   Genes: gatB [ABAYE0697] and ABAYE0698 and ABAYE0699

3. Aspartate transaminase, EC 2.6.1.1
   2-Oxoglutarate + L-Aspartate ⇌ L-Glutamate + Oxaloacetate  (cytosol)
   Genes: ABAYE0951

4. Nalpha-(beta-alanyl)-L-histidine hydrolase IR
   L-Carnosine + H2O → Beta-Alanine + L-Histidine  (cytosol)
   Genes: ABAYE1209

5. Aspartyl-tRNA synthetase, EC 6.1.1.12, 6.1.1.23
   L-Aspartate + ATP C10H12N5O13P3 + TRNA(Asp) → AMP C10H12N5O7P + L-Aspartyl-tRNA(Asp) + Diphosphate  (cytosol)
   Genes: ABAYE0588

6. Asparagine synthase (glutamine-hydrolysing), EC 6.3.5.4
   L-Aspartate + ATP C10H12N5O13P3 + L-Glutamine + H2O → AMP C10H12N5O7P + L-Asparagine + L-Glutamate + H+ + Diphosphate  (cytosol)

7. L-asparaginase, EC 3.5.1.1, 3.5.1.38, 3.5.5.4
   L-Asparagine + H2O → L-Aspartate + Ammonium  (cytosol)
   Genes: ABAYE3351 or ABAYE2188

Subsystem: Alanine and aspartate metabolism